pcSecKmarx (edkerk/pcSecYeastSpecies): Transport (part 6 of 103)
Organism: an organism or community that the file does not name
21455 reactions and 269 genes.
The model file names no subsystems; reactions are grouped by the subsystem or pathway that their identifiers have in BiGG, VMH, KEGG or MetaCyc, so a group may be only a fragment of its pathway.

reaction | equation | compartment | EC | gene rule | PMID
KLMA 10350 M9 cycle accumulation sec acc kar2p complex | 110 H2O[endoplasmic reticulum] + 110 ATP [endoplasmic reticulum] + KLMA_10350_M9_misf2 [endoplasmic reticulum] → 110 H+[endoplasmic reticulum] + 110 phosphate [endoplasmic reticulum] + 110 ADP [endoplasmic reticulum] + KLMA_10350_M9_misfolding_acc [endoplasmic reticulum] | several | - | - | -
KLMA 10353 ERAD misfold sec Kar2p complex | 4 H2O[endoplasmic reticulum] + 4 ATP [endoplasmic reticulum] + KLMA_10353 [endoplasmic reticulum] → 4 H+[endoplasmic reticulum] + 4 phosphate [endoplasmic reticulum] + 4 ADP [endoplasmic reticulum] + KLMA_10353_misf [endoplasmic reticulum] | several | - | - | -
KLMA 10353 cycle accumulation sec acc kar2p complex | 40 H2O[endoplasmic reticulum] + 40 ATP [endoplasmic reticulum] + KLMA_10353_misf2 [endoplasmic reticulum] → 40 H+[endoplasmic reticulum] + 40 phosphate [endoplasmic reticulum] + 40 ADP [endoplasmic reticulum] + KLMA_10353_misfolding_acc [endoplasmic reticulum] | several | - | - | -
KLMA_10353_COPII_TransM_ERGL1B_sec_Sec12p_Sar1p_Sec23p_Sec24p_Bet1p_Bos1p_complex Pre budding complex forming for soluble proteins | H2O[endoplasmic reticulum] + GTP [endoplasmic reticulum] + KLMA_10353 [endoplasmic reticulum] → H+[endoplasmic reticulum] + GDP [endoplasmic reticulum] + phosphate [endoplasmic reticulum] + KLMA_10353_COP_coated [endoplasmic reticulum] | several | - | - | -
KLMA_10353_COPII_common_ERGLA_Sec12p_Sar1p_Sec23p_Sec24p_Erv29p COPII formation | KLMA_10353_COP_coated [endoplasmic reticulum] → KLMA 10353 COP coated [cytoplasm] | several | - | - | -
KLMA_10353_COPII_common_ERGLA_Ypt1p_Uso1p_bug1p_Bet3p_Bet5p_Trs20p_Trs23p_Trs31p_Trs33p COPII fusion | H2O [cytoplasm] + GTP [cytoplasm] + KLMA 10353 COP coated [cytoplasm] → H+ [cytoplasm] + phosphate [cytoplasm] + GDP [cytoplasm] + KLMA_10353[Golgi] [Golgi] | several | - | - | -
KLMA_10370_OG_M1_M9_ER demanosylation_s_ERAD3A_sec_Mns1p_complex | 2 H2O[endoplasmic reticulum] + KLMA_10370_OG_M1_M9_misf_G1 [endoplasmic reticulum] → 2 D-mannose [endoplasmic reticulum] + KLMA_10370_OG_M1_M9_misf_G2 [endoplasmic reticulum] | several | - | - | -
KLMA_10370_OG_M1_M9_ERNG_FL_NG_Htm1p_Pdi1P complex ER demanosylation | 2 H2O[endoplasmic reticulum] + KLMA_10370_OG_M1_M9_misf_G2 [endoplasmic reticulum] → 2 D-mannose [endoplasmic reticulum] + KLMA_10370_OG_M1_M9_misf_G3 [endoplasmic reticulum] | several | - | - | -
KLMA 10370 OG M1 M9 cycle accumulation sec acc kar2p complex | 110 H2O[endoplasmic reticulum] + 110 ATP [endoplasmic reticulum] + KLMA_10370_OG_M1_M9_misf2 [endoplasmic reticulum] → 110 H+[endoplasmic reticulum] + 110 phosphate [endoplasmic reticulum] + 110 ADP [endoplasmic reticulum] + KLMA_10370_OG_M1_M9_misfolding_acc [endoplasmic reticulum] | several | - | - | -
KLMA 10386 ERAD misfold sec Kar2p complex | 14 H2O[endoplasmic reticulum] + 14 ATP [endoplasmic reticulum] + KLMA_10386 [endoplasmic reticulum] → 14 H+[endoplasmic reticulum] + 14 phosphate [endoplasmic reticulum] + 14 ADP [endoplasmic reticulum] + KLMA_10386_misf [endoplasmic reticulum] | several | - | - | -
KLMA 10386 cycle accumulation sec acc kar2p complex | 140 H2O[endoplasmic reticulum] + 140 ATP [endoplasmic reticulum] + KLMA_10386_misf2 [endoplasmic reticulum] → 140 H+[endoplasmic reticulum] + 140 phosphate [endoplasmic reticulum] + 140 ADP [endoplasmic reticulum] + KLMA_10386_misfolding_acc [endoplasmic reticulum] | several | - | - | -
KLMA_10386_COPII_TransM_ERGL1B_sec_Sec12p_Sar1p_Sec23p_Sec24p_Bet1p_Bos1p_complex Pre budding complex forming for soluble proteins | H2O[endoplasmic reticulum] + GTP [endoplasmic reticulum] + KLMA_10386 [endoplasmic reticulum] → H+[endoplasmic reticulum] + GDP [endoplasmic reticulum] + phosphate [endoplasmic reticulum] + KLMA_10386_COP_coated [endoplasmic reticulum] | several | - | - | -
KLMA_10386_COPII_common_ERGLA_Sec12p_Sar1p_Sec23p_Sec24p_Erv29p COPII formation | KLMA_10386_COP_coated [endoplasmic reticulum] → KLMA 10386 COP coated [cytoplasm] | several | - | - | -
KLMA_10386_COPII_common_ERGLA_Ypt1p_Uso1p_bug1p_Bet3p_Bet5p_Trs20p_Trs23p_Trs31p_Trs33p COPII fusion | H2O [cytoplasm] + GTP [cytoplasm] + KLMA 10386 COP coated [cytoplasm] → H+ [cytoplasm] + phosphate [cytoplasm] + GDP [cytoplasm] + KLMA_10386[Golgi] [Golgi] | several | - | - | -
KLMA 10394 ERAD misfold sec Kar2p complex | 15 H2O[endoplasmic reticulum] + 15 ATP [endoplasmic reticulum] + KLMA_10394 [endoplasmic reticulum] → 15 H+[endoplasmic reticulum] + 15 phosphate [endoplasmic reticulum] + 15 ADP [endoplasmic reticulum] + KLMA_10394_misf [endoplasmic reticulum] | several | - | - | -
KLMA 10394 cycle accumulation sec acc kar2p complex | 150 H2O[endoplasmic reticulum] + 150 ATP [endoplasmic reticulum] + KLMA_10394_misf2 [endoplasmic reticulum] → 150 H+[endoplasmic reticulum] + 150 phosphate [endoplasmic reticulum] + 150 ADP [endoplasmic reticulum] + KLMA_10394_misfolding_acc [endoplasmic reticulum] | several | - | - | -
KLMA_10394_COPII_TransM_ERGL1B_sec_Sec12p_Sar1p_Sec23p_Sec24p_Bet1p_Bos1p_complex Pre budding complex forming for soluble proteins | H2O[endoplasmic reticulum] + GTP [endoplasmic reticulum] + KLMA_10394 [endoplasmic reticulum] → H+[endoplasmic reticulum] + GDP [endoplasmic reticulum] + phosphate [endoplasmic reticulum] + KLMA_10394_COP_coated [endoplasmic reticulum] | several | - | - | -
KLMA_10394_COPII_common_ERGLA_Sec12p_Sar1p_Sec23p_Sec24p_Erv29p COPII formation | KLMA_10394_COP_coated [endoplasmic reticulum] → KLMA 10394 COP coated [cytoplasm] | several | - | - | -
KLMA_10394_COPII_common_ERGLA_Ypt1p_Uso1p_bug1p_Bet3p_Bet5p_Trs20p_Trs23p_Trs31p_Trs33p COPII fusion | H2O [cytoplasm] + GTP [cytoplasm] + KLMA 10394 COP coated [cytoplasm] → H+ [cytoplasm] + phosphate [cytoplasm] + GDP [cytoplasm] + KLMA_10394[Golgi] [Golgi] | several | - | - | -
KLMA 10402 ERAD misfold sec Kar2p complex | 19 H2O[endoplasmic reticulum] + 19 ATP [endoplasmic reticulum] + KLMA_10402 [endoplasmic reticulum] → 19 H+[endoplasmic reticulum] + 19 phosphate [endoplasmic reticulum] + 19 ADP [endoplasmic reticulum] + KLMA_10402_misf [endoplasmic reticulum] | several | - | - | -
KLMA 10402 cycle accumulation sec acc kar2p complex | 190 H2O[endoplasmic reticulum] + 190 ATP [endoplasmic reticulum] + KLMA_10402_misf2 [endoplasmic reticulum] → 190 H+[endoplasmic reticulum] + 190 phosphate [endoplasmic reticulum] + 190 ADP [endoplasmic reticulum] + KLMA_10402_misfolding_acc [endoplasmic reticulum] | several | - | - | -
KLMA_10402_COPII_TransM_ERGL1B_sec_Sec12p_Sar1p_Sec23p_Sec24p_Bet1p_Bos1p_complex Pre budding complex forming for soluble proteins | H2O[endoplasmic reticulum] + GTP [endoplasmic reticulum] + KLMA_10402 [endoplasmic reticulum] → H+[endoplasmic reticulum] + GDP [endoplasmic reticulum] + phosphate [endoplasmic reticulum] + KLMA_10402_COP_coated [endoplasmic reticulum] | several | - | - | -
KLMA_10402_COPII_common_ERGLA_Sec12p_Sar1p_Sec23p_Sec24p_Erv29p COPII formation | KLMA_10402_COP_coated [endoplasmic reticulum] → KLMA 10402 COP coated [cytoplasm] | several | - | - | -
KLMA_10402_COPII_common_ERGLA_Ypt1p_Uso1p_bug1p_Bet3p_Bet5p_Trs20p_Trs23p_Trs31p_Trs33p COPII fusion | H2O [cytoplasm] + GTP [cytoplasm] + KLMA 10402 COP coated [cytoplasm] → H+ [cytoplasm] + phosphate [cytoplasm] + GDP [cytoplasm] + KLMA_10402[Golgi] [Golgi] | several | - | - | -
KLMA 10475 ERAD misfold sec Kar2p complex | 13 H2O[endoplasmic reticulum] + 13 ATP [endoplasmic reticulum] + KLMA_10475 [endoplasmic reticulum] → 13 H+[endoplasmic reticulum] + 13 phosphate [endoplasmic reticulum] + 13 ADP [endoplasmic reticulum] + KLMA_10475_misf [endoplasmic reticulum] | several | - | - | -
KLMA 10475 cycle accumulation sec acc kar2p complex | 130 H2O[endoplasmic reticulum] + 130 ATP [endoplasmic reticulum] + KLMA_10475_misf2 [endoplasmic reticulum] → 130 H+[endoplasmic reticulum] + 130 phosphate [endoplasmic reticulum] + 130 ADP [endoplasmic reticulum] + KLMA_10475_misfolding_acc [endoplasmic reticulum] | several | - | - | -
KLMA_10475_COPII_TransM_ERGL1B_sec_Sec12p_Sar1p_Sec23p_Sec24p_Bet1p_Bos1p_complex Pre budding complex forming for soluble proteins | H2O[endoplasmic reticulum] + GTP [endoplasmic reticulum] + KLMA_10475 [endoplasmic reticulum] → H+[endoplasmic reticulum] + GDP [endoplasmic reticulum] + phosphate [endoplasmic reticulum] + KLMA_10475_COP_coated [endoplasmic reticulum] | several | - | - | -
KLMA_10475_COPII_common_ERGLA_Sec12p_Sar1p_Sec23p_Sec24p_Erv29p COPII formation | KLMA_10475_COP_coated [endoplasmic reticulum] → KLMA 10475 COP coated [cytoplasm] | several | - | - | -
KLMA_10475_COPII_common_ERGLA_Ypt1p_Uso1p_bug1p_Bet3p_Bet5p_Trs20p_Trs23p_Trs31p_Trs33p COPII fusion | H2O [cytoplasm] + GTP [cytoplasm] + KLMA 10475 COP coated [cytoplasm] → H+ [cytoplasm] + phosphate [cytoplasm] + GDP [cytoplasm] + KLMA_10475[Golgi] [Golgi] | several | - | - | -
KLMA_10498_M9_ER demanosylation_s_ERAD3A_sec_Mns1p_complex | 3 H2O[endoplasmic reticulum] + KLMA_10498_M9_misf_G1 [endoplasmic reticulum] → 3 D-mannose [endoplasmic reticulum] + KLMA_10498_M9_misf_G2 [endoplasmic reticulum] | several | - | - | -
KLMA_10498_M9_ERNG_FL_NG_Htm1p_Pdi1P complex ER demanosylation | 3 H2O[endoplasmic reticulum] + KLMA_10498_M9_misf_G2 [endoplasmic reticulum] → 3 D-mannose [endoplasmic reticulum] + KLMA_10498_M9_misf_G3 [endoplasmic reticulum] | several | - | - | -
KLMA 10498 M9 cycle accumulation sec acc kar2p complex | 140 H2O[endoplasmic reticulum] + 140 ATP [endoplasmic reticulum] + KLMA_10498_M9_misf2 [endoplasmic reticulum] → 140 H+[endoplasmic reticulum] + 140 phosphate [endoplasmic reticulum] + 140 ADP [endoplasmic reticulum] + KLMA_10498_M9_misfolding_acc [endoplasmic reticulum] | several | - | - | -
KLMA 10506 ERAD misfold sec Kar2p complex | 18 H2O[endoplasmic reticulum] + 18 ATP [endoplasmic reticulum] + KLMA_10506 [endoplasmic reticulum] → 18 H+[endoplasmic reticulum] + 18 phosphate [endoplasmic reticulum] + 18 ADP [endoplasmic reticulum] + KLMA_10506_misf [endoplasmic reticulum] | several | - | - | -
KLMA 10506 cycle accumulation sec acc kar2p complex | 180 H2O[endoplasmic reticulum] + 180 ATP [endoplasmic reticulum] + KLMA_10506_misf2 [endoplasmic reticulum] → 180 H+[endoplasmic reticulum] + 180 phosphate [endoplasmic reticulum] + 180 ADP [endoplasmic reticulum] + KLMA_10506_misfolding_acc [endoplasmic reticulum] | several | - | - | -
KLMA_10506_COPII_TransM_ERGL1B_sec_Sec12p_Sar1p_Sec23p_Sec24p_Bet1p_Bos1p_complex Pre budding complex forming for soluble proteins | H2O[endoplasmic reticulum] + GTP [endoplasmic reticulum] + KLMA_10506 [endoplasmic reticulum] → H+[endoplasmic reticulum] + GDP [endoplasmic reticulum] + phosphate [endoplasmic reticulum] + KLMA_10506_COP_coated [endoplasmic reticulum] | several | - | - | -
KLMA_10506_COPII_common_ERGLA_Sec12p_Sar1p_Sec23p_Sec24p_Erv29p COPII formation | KLMA_10506_COP_coated [endoplasmic reticulum] → KLMA 10506 COP coated [cytoplasm] | several | - | - | -
KLMA_10506_COPII_common_ERGLA_Ypt1p_Uso1p_bug1p_Bet3p_Bet5p_Trs20p_Trs23p_Trs31p_Trs33p COPII fusion | H2O [cytoplasm] + GTP [cytoplasm] + KLMA 10506 COP coated [cytoplasm] → H+ [cytoplasm] + phosphate [cytoplasm] + GDP [cytoplasm] + KLMA_10506[Golgi] [Golgi] | several | - | - | -
KLMA_10508_M9_ER demanosylation_s_ERAD3A_sec_Mns1p_complex | H2O[endoplasmic reticulum] + KLMA_10508_M9_misf_G1 [endoplasmic reticulum] → D-mannose [endoplasmic reticulum] + KLMA_10508_M9_misf_G2 [endoplasmic reticulum] | several | - | - | -
KLMA_10508_M9_ERNG_FL_NG_Htm1p_Pdi1P complex ER demanosylation | H2O[endoplasmic reticulum] + KLMA_10508_M9_misf_G2 [endoplasmic reticulum] → D-mannose [endoplasmic reticulum] + KLMA_10508_M9_misf_G3 [endoplasmic reticulum] | several | - | - | -
KLMA 10508 M9 cycle accumulation sec acc kar2p complex | 150 H2O[endoplasmic reticulum] + 150 ATP [endoplasmic reticulum] + KLMA_10508_M9_misf2 [endoplasmic reticulum] → 150 H+[endoplasmic reticulum] + 150 phosphate [endoplasmic reticulum] + 150 ADP [endoplasmic reticulum] + KLMA_10508_M9_misfolding_acc [endoplasmic reticulum] | several | - | - | -
KLMA_10516_M9_ER demanosylation_s_ERAD3A_sec_Mns1p_complex | H2O[endoplasmic reticulum] + KLMA_10516_M9_misf_G1 [endoplasmic reticulum] → D-mannose [endoplasmic reticulum] + KLMA_10516_M9_misf_G2 [endoplasmic reticulum] | several | - | - | -
KLMA_10516_M9_ERNG_FL_NG_Htm1p_Pdi1P complex ER demanosylation | H2O[endoplasmic reticulum] + KLMA_10516_M9_misf_G2 [endoplasmic reticulum] → D-mannose [endoplasmic reticulum] + KLMA_10516_M9_misf_G3 [endoplasmic reticulum] | several | - | - | -
KLMA 10516 M9 cycle accumulation sec acc kar2p complex | 100 H2O[endoplasmic reticulum] + 100 ATP [endoplasmic reticulum] + KLMA_10516_M9_misf2 [endoplasmic reticulum] → 100 H+[endoplasmic reticulum] + 100 phosphate [endoplasmic reticulum] + 100 ADP [endoplasmic reticulum] + KLMA_10516_M9_misfolding_acc [endoplasmic reticulum] | several | - | - | -
KLMA_10518_OG_M1_M9_ER demanosylation_s_ERAD3A_sec_Mns1p_complex | 12 H2O[endoplasmic reticulum] + KLMA_10518_OG_M1_M9_misf_G1 [endoplasmic reticulum] → 12 D-mannose [endoplasmic reticulum] + KLMA_10518_OG_M1_M9_misf_G2 [endoplasmic reticulum] | several | - | - | -
KLMA_10518_OG_M1_M9_ERNG_FL_NG_Htm1p_Pdi1P complex ER demanosylation | 12 H2O[endoplasmic reticulum] + KLMA_10518_OG_M1_M9_misf_G2 [endoplasmic reticulum] → 12 D-mannose [endoplasmic reticulum] + KLMA_10518_OG_M1_M9_misf_G3 [endoplasmic reticulum] | several | - | - | -
KLMA_20085_GPI_GPI transfer using sugar and lipid dispatched from misfolded GPI protein_GPIR_complex | 6-O-2-O-alpha-D-mannosyl-(1-2)-{alpha-D-mannosyl-2-O-((2-aminoethyl)phosphoryl)-(1-2)-alpha-D-mannosyl-(1-6)-2-O-((2-aminoethyl)phosphoryl)-alpha-D-mannosyl-(1-4)-alpha-D-glucosaminyl}-O-inositol-P-ceramide C (C26) [endoplasmic reticulum] + KLMA_20085 [endoplasmic reticulum] → H2O[endoplasmic reticulum] + KLMA_20085_GPI_G6 [endoplasmic reticulum] | several | - | - | -
KLMA 10518 OG M1 M9 cycle accumulation sec acc kar2p complex | 140 H2O[endoplasmic reticulum] + 140 ATP [endoplasmic reticulum] + KLMA_10518_OG_M1_M9_misf2 [endoplasmic reticulum] → 140 H+[endoplasmic reticulum] + 140 phosphate [endoplasmic reticulum] + 140 ADP [endoplasmic reticulum] + KLMA_10518_OG_M1_M9_misfolding_acc [endoplasmic reticulum] | several | - | - | -
KLMA 10519 ERAD misfold sec Kar2p complex | 15 H2O[endoplasmic reticulum] + 15 ATP [endoplasmic reticulum] + KLMA_10519 [endoplasmic reticulum] → 15 H+[endoplasmic reticulum] + 15 phosphate [endoplasmic reticulum] + 15 ADP [endoplasmic reticulum] + KLMA_10519_misf [endoplasmic reticulum] | several | - | - | -
KLMA 10519 cycle accumulation sec acc kar2p complex | 150 H2O[endoplasmic reticulum] + 150 ATP [endoplasmic reticulum] + KLMA_10519_misf2 [endoplasmic reticulum] → 150 H+[endoplasmic reticulum] + 150 phosphate [endoplasmic reticulum] + 150 ADP [endoplasmic reticulum] + KLMA_10519_misfolding_acc [endoplasmic reticulum] | several | - | - | -
KLMA_10519_COPII_TransM_ERGL1B_sec_Sec12p_Sar1p_Sec23p_Sec24p_Bet1p_Bos1p_complex Pre budding complex forming for soluble proteins | H2O[endoplasmic reticulum] + GTP [endoplasmic reticulum] + KLMA_10519 [endoplasmic reticulum] → H+[endoplasmic reticulum] + GDP [endoplasmic reticulum] + phosphate [endoplasmic reticulum] + KLMA_10519_COP_coated [endoplasmic reticulum] | several | - | - | -
KLMA_10519_COPII_common_ERGLA_Sec12p_Sar1p_Sec23p_Sec24p_Erv29p COPII formation | KLMA_10519_COP_coated [endoplasmic reticulum] → KLMA 10519 COP coated [cytoplasm] | several | - | - | -
KLMA_10519_COPII_common_ERGLA_Ypt1p_Uso1p_bug1p_Bet3p_Bet5p_Trs20p_Trs23p_Trs31p_Trs33p COPII fusion | H2O [cytoplasm] + GTP [cytoplasm] + KLMA 10519 COP coated [cytoplasm] → H+ [cytoplasm] + phosphate [cytoplasm] + GDP [cytoplasm] + KLMA_10519[Golgi] [Golgi] | several | - | - | -
KLMA_10527_OG_M1_M9_ER demanosylation_s_ERAD3A_sec_Mns1p_complex | H2O[endoplasmic reticulum] + KLMA_10527_OG_M1_M9_misf_G1 [endoplasmic reticulum] → D-mannose [endoplasmic reticulum] + KLMA_10527_OG_M1_M9_misf_G2 [endoplasmic reticulum] | several | - | - | -
KLMA_10527_OG_M1_M9_ERNG_FL_NG_Htm1p_Pdi1P complex ER demanosylation | H2O[endoplasmic reticulum] + KLMA_10527_OG_M1_M9_misf_G2 [endoplasmic reticulum] → D-mannose [endoplasmic reticulum] + KLMA_10527_OG_M1_M9_misf_G3 [endoplasmic reticulum] | several | - | - | -
KLMA 10527 OG M1 M9 cycle accumulation sec acc kar2p complex | 90 H2O[endoplasmic reticulum] + 90 ATP [endoplasmic reticulum] + KLMA_10527_OG_M1_M9_misf2 [endoplasmic reticulum] → 90 H+[endoplasmic reticulum] + 90 phosphate [endoplasmic reticulum] + 90 ADP [endoplasmic reticulum] + KLMA_10527_OG_M1_M9_misfolding_acc [endoplasmic reticulum] | several | - | - | -
KLMA 10532 ERAD misfold sec Kar2p complex | 15 H2O[endoplasmic reticulum] + 15 ATP [endoplasmic reticulum] + KLMA_10532 [endoplasmic reticulum] → 15 H+[endoplasmic reticulum] + 15 phosphate [endoplasmic reticulum] + 15 ADP [endoplasmic reticulum] + KLMA_10532_misf [endoplasmic reticulum] | several | - | - | -
KLMA 10532 cycle accumulation sec acc kar2p complex | 150 H2O[endoplasmic reticulum] + 150 ATP [endoplasmic reticulum] + KLMA_10532_misf2 [endoplasmic reticulum] → 150 H+[endoplasmic reticulum] + 150 phosphate [endoplasmic reticulum] + 150 ADP [endoplasmic reticulum] + KLMA_10532_misfolding_acc [endoplasmic reticulum] | several | - | - | -
KLMA_10532_COPII_TransM_ERGL1B_sec_Sec12p_Sar1p_Sec23p_Sec24p_Bet1p_Bos1p_complex Pre budding complex forming for soluble proteins | H2O[endoplasmic reticulum] + GTP [endoplasmic reticulum] + KLMA_10532 [endoplasmic reticulum] → H+[endoplasmic reticulum] + GDP [endoplasmic reticulum] + phosphate [endoplasmic reticulum] + KLMA_10532_COP_coated [endoplasmic reticulum] | several | - | - | -
KLMA_10532_COPII_common_ERGLA_Sec12p_Sar1p_Sec23p_Sec24p_Erv29p COPII formation | KLMA_10532_COP_coated [endoplasmic reticulum] → KLMA 10532 COP coated [cytoplasm] | several | - | - | -
KLMA_10532_COPII_common_ERGLA_Ypt1p_Uso1p_bug1p_Bet3p_Bet5p_Trs20p_Trs23p_Trs31p_Trs33p COPII fusion | H2O [cytoplasm] + GTP [cytoplasm] + KLMA 10532 COP coated [cytoplasm] → H+ [cytoplasm] + phosphate [cytoplasm] + GDP [cytoplasm] + KLMA_10532[Golgi] [Golgi] | several | - | - | -
KLMA_10545_M9_ER demanosylation_s_ERAD3A_sec_Mns1p_complex | H2O[endoplasmic reticulum] + KLMA_10545_M9_misf_G1 [endoplasmic reticulum] → D-mannose [endoplasmic reticulum] + KLMA_10545_M9_misf_G2 [endoplasmic reticulum] | several | - | - | -
KLMA_10545_M9_ERNG_FL_NG_Htm1p_Pdi1P complex ER demanosylation | H2O[endoplasmic reticulum] + KLMA_10545_M9_misf_G2 [endoplasmic reticulum] → D-mannose [endoplasmic reticulum] + KLMA_10545_M9_misf_G3 [endoplasmic reticulum] | several | - | - | -
KLMA 10545 M9 cycle accumulation sec acc kar2p complex | 140 H2O[endoplasmic reticulum] + 140 ATP [endoplasmic reticulum] + KLMA_10545_M9_misf2 [endoplasmic reticulum] → 140 H+[endoplasmic reticulum] + 140 phosphate [endoplasmic reticulum] + 140 ADP [endoplasmic reticulum] + KLMA_10545_M9_misfolding_acc [endoplasmic reticulum] | several | - | - | -
KLMA_10546_M9_ER demanosylation_s_ERAD3A_sec_Mns1p_complex | 2 H2O[endoplasmic reticulum] + KLMA_10546_M9_misf_G1 [endoplasmic reticulum] → 2 D-mannose [endoplasmic reticulum] + KLMA_10546_M9_misf_G2 [endoplasmic reticulum] | several | - | - | -
KLMA_10546_M9_ERNG_FL_NG_Htm1p_Pdi1P complex ER demanosylation | 2 H2O[endoplasmic reticulum] + KLMA_10546_M9_misf_G2 [endoplasmic reticulum] → 2 D-mannose [endoplasmic reticulum] + KLMA_10546_M9_misf_G3 [endoplasmic reticulum] | several | - | - | -
KLMA 10546 M9 cycle accumulation sec acc kar2p complex | 140 H2O[endoplasmic reticulum] + 140 ATP [endoplasmic reticulum] + KLMA_10546_M9_misf2 [endoplasmic reticulum] → 140 H+[endoplasmic reticulum] + 140 phosphate [endoplasmic reticulum] + 140 ADP [endoplasmic reticulum] + KLMA_10546_M9_misfolding_acc [endoplasmic reticulum] | several | - | - | -
KLMA_10547_OG_M1_M9_ER demanosylation_s_ERAD3A_sec_Mns1p_complex | H2O[endoplasmic reticulum] + KLMA_10547_OG_M1_M9_misf_G1 [endoplasmic reticulum] → D-mannose [endoplasmic reticulum] + KLMA_10547_OG_M1_M9_misf_G2 [endoplasmic reticulum] | several | - | - | -
KLMA_10547_OG_M1_M9_ERNG_FL_NG_Htm1p_Pdi1P complex ER demanosylation | H2O[endoplasmic reticulum] + KLMA_10547_OG_M1_M9_misf_G2 [endoplasmic reticulum] → D-mannose [endoplasmic reticulum] + KLMA_10547_OG_M1_M9_misf_G3 [endoplasmic reticulum] | several | - | - | -
KLMA 10547 OG M1 M9 cycle accumulation sec acc kar2p complex | 140 H2O[endoplasmic reticulum] + 140 ATP [endoplasmic reticulum] + KLMA_10547_OG_M1_M9_misf2 [endoplasmic reticulum] → 140 H+[endoplasmic reticulum] + 140 phosphate [endoplasmic reticulum] + 140 ADP [endoplasmic reticulum] + KLMA_10547_OG_M1_M9_misfolding_acc [endoplasmic reticulum] | several | - | - | -
KLMA_10559_OG_M1_M9_ER demanosylation_s_ERAD3A_sec_Mns1p_complex | 5 H2O[endoplasmic reticulum] + KLMA_10559_OG_M1_M9_misf_G1 [endoplasmic reticulum] → 5 D-mannose [endoplasmic reticulum] + KLMA_10559_OG_M1_M9_misf_G2 [endoplasmic reticulum] | several | - | - | -
KLMA_10559_OG_M1_M9_ERNG_FL_NG_Htm1p_Pdi1P complex ER demanosylation | 5 H2O[endoplasmic reticulum] + KLMA_10559_OG_M1_M9_misf_G2 [endoplasmic reticulum] → 5 D-mannose [endoplasmic reticulum] + KLMA_10559_OG_M1_M9_misf_G3 [endoplasmic reticulum] | several | - | - | -
KLMA 10559 OG M1 M9 cycle accumulation sec acc kar2p complex | 160 H2O[endoplasmic reticulum] + 160 ATP [endoplasmic reticulum] + KLMA_10559_OG_M1_M9_misf2 [endoplasmic reticulum] → 160 H+[endoplasmic reticulum] + 160 phosphate [endoplasmic reticulum] + 160 ADP [endoplasmic reticulum] + KLMA_10559_OG_M1_M9_misfolding_acc [endoplasmic reticulum] | several | - | - | -
KLMA 10598 ERAD misfold sec Kar2p complex | 6 H2O[endoplasmic reticulum] + 6 ATP [endoplasmic reticulum] + KLMA_10598 [endoplasmic reticulum] → 6 H+[endoplasmic reticulum] + 6 phosphate [endoplasmic reticulum] + 6 ADP [endoplasmic reticulum] + KLMA_10598_misf [endoplasmic reticulum] | several | - | - | -
KLMA 10598 cycle accumulation sec acc kar2p complex | 60 H2O[endoplasmic reticulum] + 60 ATP [endoplasmic reticulum] + KLMA_10598_misf2 [endoplasmic reticulum] → 60 H+[endoplasmic reticulum] + 60 phosphate [endoplasmic reticulum] + 60 ADP [endoplasmic reticulum] + KLMA_10598_misfolding_acc [endoplasmic reticulum] | several | - | - | -
KLMA_10598_COPII_TransM_ERGL1B_sec_Sec12p_Sar1p_Sec23p_Sec24p_Bet1p_Bos1p_complex Pre budding complex forming for soluble proteins | H2O[endoplasmic reticulum] + GTP [endoplasmic reticulum] + KLMA_10598 [endoplasmic reticulum] → H+[endoplasmic reticulum] + GDP [endoplasmic reticulum] + phosphate [endoplasmic reticulum] + KLMA_10598_COP_coated [endoplasmic reticulum] | several | - | - | -
KLMA_10598_COPII_common_ERGLA_Sec12p_Sar1p_Sec23p_Sec24p_Erv29p COPII formation | KLMA_10598_COP_coated [endoplasmic reticulum] → KLMA 10598 COP coated [cytoplasm] | several | - | - | -
KLMA_10598_COPII_common_ERGLA_Ypt1p_Uso1p_bug1p_Bet3p_Bet5p_Trs20p_Trs23p_Trs31p_Trs33p COPII fusion | H2O [cytoplasm] + GTP [cytoplasm] + KLMA 10598 COP coated [cytoplasm] → H+ [cytoplasm] + phosphate [cytoplasm] + GDP [cytoplasm] + KLMA_10598[Golgi] [Golgi] | several | - | - | -
KLMA_10599_OG_M1_M9_ER demanosylation_s_ERAD3A_sec_Mns1p_complex | 3 H2O[endoplasmic reticulum] + KLMA_10599_OG_M1_M9_misf_G1 [endoplasmic reticulum] → 3 D-mannose [endoplasmic reticulum] + KLMA_10599_OG_M1_M9_misf_G2 [endoplasmic reticulum] | several | - | - | -
KLMA_10599_OG_M1_M9_ERNG_FL_NG_Htm1p_Pdi1P complex ER demanosylation | 3 H2O[endoplasmic reticulum] + KLMA_10599_OG_M1_M9_misf_G2 [endoplasmic reticulum] → 3 D-mannose [endoplasmic reticulum] + KLMA_10599_OG_M1_M9_misf_G3 [endoplasmic reticulum] | several | - | - | -
KLMA 10599 OG M1 M9 cycle accumulation sec acc kar2p complex | 140 H2O[endoplasmic reticulum] + 140 ATP [endoplasmic reticulum] + KLMA_10599_OG_M1_M9_misf2 [endoplasmic reticulum] → 140 H+[endoplasmic reticulum] + 140 phosphate [endoplasmic reticulum] + 140 ADP [endoplasmic reticulum] + KLMA_10599_OG_M1_M9_misfolding_acc [endoplasmic reticulum] | several | - | - | -
KLMA_10635_M9_ER demanosylation_s_ERAD3A_sec_Mns1p_complex | 3 H2O[endoplasmic reticulum] + KLMA_10635_M9_misf_G1 [endoplasmic reticulum] → 3 D-mannose [endoplasmic reticulum] + KLMA_10635_M9_misf_G2 [endoplasmic reticulum] | several | - | - | -
KLMA_10635_M9_ERNG_FL_NG_Htm1p_Pdi1P complex ER demanosylation | 3 H2O[endoplasmic reticulum] + KLMA_10635_M9_misf_G2 [endoplasmic reticulum] → 3 D-mannose [endoplasmic reticulum] + KLMA_10635_M9_misf_G3 [endoplasmic reticulum] | several | - | - | -
KLMA 10635 M9 cycle accumulation sec acc kar2p complex | 140 H2O[endoplasmic reticulum] + 140 ATP [endoplasmic reticulum] + KLMA_10635_M9_misf2 [endoplasmic reticulum] → 140 H+[endoplasmic reticulum] + 140 phosphate [endoplasmic reticulum] + 140 ADP [endoplasmic reticulum] + KLMA_10635_M9_misfolding_acc [endoplasmic reticulum] | several | - | - | -
KLMA_10649_M9_ER demanosylation_s_ERAD3A_sec_Mns1p_complex | 6 H2O[endoplasmic reticulum] + KLMA_10649_M9_misf_G1 [endoplasmic reticulum] → 6 D-mannose [endoplasmic reticulum] + KLMA_10649_M9_misf_G2 [endoplasmic reticulum] | several | - | - | -
KLMA_10649_M9_ERNG_FL_NG_Htm1p_Pdi1P complex ER demanosylation | 6 H2O[endoplasmic reticulum] + KLMA_10649_M9_misf_G2 [endoplasmic reticulum] → 6 D-mannose [endoplasmic reticulum] + KLMA_10649_M9_misf_G3 [endoplasmic reticulum] | several | - | - | -
KLMA 10649 M9 cycle accumulation sec acc kar2p complex | 140 H2O[endoplasmic reticulum] + 140 ATP [endoplasmic reticulum] + KLMA_10649_M9_misf2 [endoplasmic reticulum] → 140 H+[endoplasmic reticulum] + 140 phosphate [endoplasmic reticulum] + 140 ADP [endoplasmic reticulum] + KLMA_10649_M9_misfolding_acc [endoplasmic reticulum] | several | - | - | -
KLMA 10653 ERAD misfold sec Kar2p complex | 37 H2O[endoplasmic reticulum] + 37 ATP [endoplasmic reticulum] + KLMA_10653 [endoplasmic reticulum] → 37 H+[endoplasmic reticulum] + 37 phosphate [endoplasmic reticulum] + 37 ADP [endoplasmic reticulum] + KLMA_10653_misf [endoplasmic reticulum] | several | - | - | -
KLMA 10653 cycle accumulation sec acc kar2p complex | 370 H2O[endoplasmic reticulum] + 370 ATP [endoplasmic reticulum] + KLMA_10653_misf2 [endoplasmic reticulum] → 370 H+[endoplasmic reticulum] + 370 phosphate [endoplasmic reticulum] + 370 ADP [endoplasmic reticulum] + KLMA_10653_misfolding_acc [endoplasmic reticulum] | several | - | - | -
KLMA_10653_COPII_TransM_ERGL1B_sec_Sec12p_Sar1p_Sec23p_Sec24p_Bet1p_Bos1p_complex Pre budding complex forming for soluble proteins | H2O[endoplasmic reticulum] + GTP [endoplasmic reticulum] + KLMA_10653 [endoplasmic reticulum] → H+[endoplasmic reticulum] + GDP [endoplasmic reticulum] + phosphate [endoplasmic reticulum] + KLMA_10653_COP_coated [endoplasmic reticulum] | several | - | - | -
KLMA_10653_COPII_common_ERGLA_Sec12p_Sar1p_Sec23p_Sec24p_Erv29p COPII formation | KLMA_10653_COP_coated [endoplasmic reticulum] → KLMA 10653 COP coated [cytoplasm] | several | - | - | -
KLMA_10653_COPII_common_ERGLA_Ypt1p_Uso1p_bug1p_Bet3p_Bet5p_Trs20p_Trs23p_Trs31p_Trs33p COPII fusion | H2O [cytoplasm] + GTP [cytoplasm] + KLMA 10653 COP coated [cytoplasm] → H+ [cytoplasm] + phosphate [cytoplasm] + GDP [cytoplasm] + KLMA_10653[Golgi] [Golgi] | several | - | - | -
KLMA 10654 ERAD misfold sec Kar2p complex | 16 H2O[endoplasmic reticulum] + 16 ATP [endoplasmic reticulum] + KLMA_10654 [endoplasmic reticulum] → 16 H+[endoplasmic reticulum] + 16 phosphate [endoplasmic reticulum] + 16 ADP [endoplasmic reticulum] + KLMA_10654_misf [endoplasmic reticulum] | several | - | - | -
KLMA 10654 cycle accumulation sec acc kar2p complex | 160 H2O[endoplasmic reticulum] + 160 ATP [endoplasmic reticulum] + KLMA_10654_misf2 [endoplasmic reticulum] → 160 H+[endoplasmic reticulum] + 160 phosphate [endoplasmic reticulum] + 160 ADP [endoplasmic reticulum] + KLMA_10654_misfolding_acc [endoplasmic reticulum] | several | - | - | -
KLMA_10654_COPII_TransM_ERGL1B_sec_Sec12p_Sar1p_Sec23p_Sec24p_Bet1p_Bos1p_complex Pre budding complex forming for soluble proteins | H2O[endoplasmic reticulum] + GTP [endoplasmic reticulum] + KLMA_10654 [endoplasmic reticulum] → H+[endoplasmic reticulum] + GDP [endoplasmic reticulum] + phosphate [endoplasmic reticulum] + KLMA_10654_COP_coated [endoplasmic reticulum] | several | - | - | -
KLMA_10654_COPII_common_ERGLA_Sec12p_Sar1p_Sec23p_Sec24p_Erv29p COPII formation | KLMA_10654_COP_coated [endoplasmic reticulum] → KLMA 10654 COP coated [cytoplasm] | several | - | - | -
KLMA_10654_COPII_common_ERGLA_Ypt1p_Uso1p_bug1p_Bet3p_Bet5p_Trs20p_Trs23p_Trs31p_Trs33p COPII fusion | H2O [cytoplasm] + GTP [cytoplasm] + KLMA 10654 COP coated [cytoplasm] → H+ [cytoplasm] + phosphate [cytoplasm] + GDP [cytoplasm] + KLMA_10654[Golgi] [Golgi] | several | - | - | -
KLMA 10655 ERAD misfold sec Kar2p complex | 39 H2O[endoplasmic reticulum] + 39 ATP [endoplasmic reticulum] + KLMA_10655 [endoplasmic reticulum] → 39 H+[endoplasmic reticulum] + 39 phosphate [endoplasmic reticulum] + 39 ADP [endoplasmic reticulum] + KLMA_10655_misf [endoplasmic reticulum] | several | - | - | -
KLMA 10655 cycle accumulation sec acc kar2p complex | 390 H2O[endoplasmic reticulum] + 390 ATP [endoplasmic reticulum] + KLMA_10655_misf2 [endoplasmic reticulum] → 390 H+[endoplasmic reticulum] + 390 phosphate [endoplasmic reticulum] + 390 ADP [endoplasmic reticulum] + KLMA_10655_misfolding_acc [endoplasmic reticulum] | several | - | - | -
KLMA_10655_COPII_TransM_ERGL1B_sec_Sec12p_Sar1p_Sec23p_Sec24p_Bet1p_Bos1p_complex Pre budding complex forming for soluble proteins | H2O[endoplasmic reticulum] + GTP [endoplasmic reticulum] + KLMA_10655 [endoplasmic reticulum] → H+[endoplasmic reticulum] + GDP [endoplasmic reticulum] + phosphate [endoplasmic reticulum] + KLMA_10655_COP_coated [endoplasmic reticulum] | several | - | - | -
KLMA_10655_COPII_common_ERGLA_Sec12p_Sar1p_Sec23p_Sec24p_Erv29p COPII formation | KLMA_10655_COP_coated [endoplasmic reticulum] → KLMA 10655 COP coated [cytoplasm] | several | - | - | -
KLMA_10655_COPII_common_ERGLA_Ypt1p_Uso1p_bug1p_Bet3p_Bet5p_Trs20p_Trs23p_Trs31p_Trs33p COPII fusion | H2O [cytoplasm] + GTP [cytoplasm] + KLMA 10655 COP coated [cytoplasm] → H+ [cytoplasm] + phosphate [cytoplasm] + GDP [cytoplasm] + KLMA_10655[Golgi] [Golgi] | several | - | - | -
KLMA_10656_M9_ER demanosylation_s_ERAD3A_sec_Mns1p_complex | 9 H2O[endoplasmic reticulum] + KLMA_10656_M9_misf_G1 [endoplasmic reticulum] → 9 D-mannose [endoplasmic reticulum] + KLMA_10656_M9_misf_G2 [endoplasmic reticulum] | several | - | - | -
KLMA_10656_M9_ERNG_FL_NG_Htm1p_Pdi1P complex ER demanosylation | 9 H2O[endoplasmic reticulum] + KLMA_10656_M9_misf_G2 [endoplasmic reticulum] → 9 D-mannose [endoplasmic reticulum] + KLMA_10656_M9_misf_G3 [endoplasmic reticulum] | several | - | - | -
KLMA 10656 M9 cycle accumulation sec acc kar2p complex | 290 H2O[endoplasmic reticulum] + 290 ATP [endoplasmic reticulum] + KLMA_10656_M9_misf2 [endoplasmic reticulum] → 290 H+[endoplasmic reticulum] + 290 phosphate [endoplasmic reticulum] + 290 ADP [endoplasmic reticulum] + KLMA_10656_M9_misfolding_acc [endoplasmic reticulum] | several | - | - | -
KLMA_10658_OG_M1_M9_ER demanosylation_s_ERAD3A_sec_Mns1p_complex | H2O[endoplasmic reticulum] + KLMA_10658_OG_M1_M9_misf_G1 [endoplasmic reticulum] → D-mannose [endoplasmic reticulum] + KLMA_10658_OG_M1_M9_misf_G2 [endoplasmic reticulum] | several | - | - | -
KLMA_10658_OG_M1_M9_ERNG_FL_NG_Htm1p_Pdi1P complex ER demanosylation | H2O[endoplasmic reticulum] + KLMA_10658_OG_M1_M9_misf_G2 [endoplasmic reticulum] → D-mannose [endoplasmic reticulum] + KLMA_10658_OG_M1_M9_misf_G3 [endoplasmic reticulum] | several | - | - | -
KLMA 10658 OG M1 M9 cycle accumulation sec acc kar2p complex | 230 H2O[endoplasmic reticulum] + 230 ATP [endoplasmic reticulum] + KLMA_10658_OG_M1_M9_misf2 [endoplasmic reticulum] → 230 H+[endoplasmic reticulum] + 230 phosphate [endoplasmic reticulum] + 230 ADP [endoplasmic reticulum] + KLMA_10658_OG_M1_M9_misfolding_acc [endoplasmic reticulum] | several | - | - | -
KLMA 10678 ERAD misfold sec Kar2p complex | 34 H2O[endoplasmic reticulum] + 34 ATP [endoplasmic reticulum] + KLMA_10678 [endoplasmic reticulum] → 34 H+[endoplasmic reticulum] + 34 phosphate [endoplasmic reticulum] + 34 ADP [endoplasmic reticulum] + KLMA_10678_misf [endoplasmic reticulum] | several | - | - | -
KLMA_20690_GPI_GPI transfer using sugar and lipid dispatched from misfolded GPI protein_GPIR_complex | 6-O-2-O-alpha-D-mannosyl-(1-2)-{alpha-D-mannosyl-2-O-((2-aminoethyl)phosphoryl)-(1-2)-alpha-D-mannosyl-(1-6)-2-O-((2-aminoethyl)phosphoryl)-alpha-D-mannosyl-(1-4)-alpha-D-glucosaminyl}-O-inositol-P-ceramide C (C26) [endoplasmic reticulum] + KLMA_20690 [endoplasmic reticulum] → H2O[endoplasmic reticulum] + KLMA_20690_GPI_G6 [endoplasmic reticulum] | several | - | - | -
KLMA_20690_GPI_G6_OG_EROG_Pmt2p_Pmt5p_Pmt1p_Pmt6p_Pmt4p_Pmt3p_complex ER O-glycosylation | 2 dolichyl D-mannosyl phosphate [endoplasmic reticulum] + KLMA_20690_GPI_G6 [endoplasmic reticulum] → 2 dolichyl phosphate[endoplasmic reticulum] + KLMA_20690_GPI_G6_OG_M1 [endoplasmic reticulum] | several | - | - | -
KLMA_20690_GPI_G6_OG_M1_ERNG_NG_OSTC_complex ER N-glycosylation | 7 Glucose(3)Mannose(9)GlucoseNAc(2)-PP-dolichol [endoplasmic reticulum] + KLMA_20690_GPI_G6_OG_M1 [endoplasmic reticulum] → 7 dolichyl phosphate[endoplasmic reticulum] + KLMA_20690_GPI_G6_OG_M1_G3M9 [endoplasmic reticulum] | several | - | - | -
KLMA_20690_GPI_G6_OG_M1_ERNG_FLI_NG_Cwh41p_complex ER Glycan trimming I | 7 H2O[endoplasmic reticulum] + KLMA_20690_GPI_G6_OG_M1_G3M9 [endoplasmic reticulum] → 7 D-glucose[endoplasmic reticulum] + KLMA_20690_GPI_G6_OG_M1_G2M9 [endoplasmic reticulum] | several | - | - | -
KLMA_20690_GPI_G6_OG_M1_ERNG_FLII_NG_Rot2p_complex ER Glycan trimming II | 7 H2O[endoplasmic reticulum] + KLMA_20690_GPI_G6_OG_M1_G2M9 [endoplasmic reticulum] → 7 D-glucose[endoplasmic reticulum] + KLMA_20690_GPI_G6_OG_M1_G1M9 [endoplasmic reticulum] | several | - | - | -
KLMA_20690_GPI_G6_OG_M1_ERNG_FLIII_NG_Rot2p_complex ER Glycan trimming III | 7 H2O[endoplasmic reticulum] + KLMA_20690_GPI_G6_OG_M1_G1M9 [endoplasmic reticulum] → 7 D-glucose[endoplasmic reticulum] + KLMA_20690_GPI_G6_OG_M1_M9 [endoplasmic reticulum] | several | - | - | -
KLMA_20690_GPI_G6_OG_M1_ERNG_FLIV_NG_Mns1p_complex ER demanosylation I | 7 H2O[endoplasmic reticulum] + KLMA_20690_GPI_G6_OG_M1_M9 [endoplasmic reticulum] → 7 D-mannose [endoplasmic reticulum] + KLMA_20690_GPI_G6_OG_M1_M8 [endoplasmic reticulum] | several | - | - | -
KLMA_20690_GPI_G6_OG_M1_M8_COPII_GPI_ERGL1C_sec_Sec12p_Sar1p_Sec23p_Sec24p_Emp24p_Erp1p_Erp2p_Erv25p_Bos1p_Bet1p_complex Pre budding complex forming for GPI-anchored proteins | H2O[endoplasmic reticulum] + GTP [endoplasmic reticulum] + KLMA_20690_GPI_G6_OG_M1_M8 [endoplasmic reticulum] → H+[endoplasmic reticulum] + GDP [endoplasmic reticulum] + phosphate [endoplasmic reticulum] + KLMA_20690_GPI_G6_OG_M1_M8_GPI_G1_COP [endoplasmic reticulum] | several | - | - | -
KLMA_20690_GPI_G6_OG_M1_M8_COPII_GPI_ERGLB_Sec13p_Sec31p_Sec16p_Sed4p_Sec5p_Sec17p COPII formation | KLMA_20690_GPI_G6_OG_M1_M8_GPI_G1_COP [endoplasmic reticulum] → KLMA 20690 GPI G6 OG M1 M8 GPI G2 COP [cytoplasm] | several | - | - | -
KLMA_20690_GPI_G6_OG_M1_M8_COPII_GPI_ERGLB_Ypt1p_Uso1p_bug1p_Bet3p_Bet5p_Trs20p_Trs23p_Trs31p_Trs33p COPII fusion | H2O [cytoplasm] + GTP [cytoplasm] + KLMA 20690 GPI G6 OG M1 M8 GPI G2 COP [cytoplasm] → H+ [cytoplasm] + phosphate [cytoplasm] + GDP [cytoplasm] + KLMA 20690 GPI G6 OG M1 M8[Golgi] [Golgi] | several | - | - | -
KLMA 20690 GPI G6 OG M1 M9 ERAD misfold sec Kar2p complex | 15 H2O[endoplasmic reticulum] + 15 ATP [endoplasmic reticulum] + KLMA_20690_GPI_G6_OG_M1_M9 [endoplasmic reticulum] → 15 H+[endoplasmic reticulum] + 15 phosphate [endoplasmic reticulum] + 15 ADP [endoplasmic reticulum] + KLMA_20690_GPI_G6_OG_M1_M9_misf [endoplasmic reticulum] | several | - | - | -
KLMA 10678 cycle accumulation sec acc kar2p complex | 340 H2O[endoplasmic reticulum] + 340 ATP [endoplasmic reticulum] + KLMA_10678_misf2 [endoplasmic reticulum] → 340 H+[endoplasmic reticulum] + 340 phosphate [endoplasmic reticulum] + 340 ADP [endoplasmic reticulum] + KLMA_10678_misfolding_acc [endoplasmic reticulum] | several | - | - | -
KLMA_10678_COPII_TransM_ERGL1B_sec_Sec12p_Sar1p_Sec23p_Sec24p_Bet1p_Bos1p_complex Pre budding complex forming for soluble proteins | H2O[endoplasmic reticulum] + GTP [endoplasmic reticulum] + KLMA_10678 [endoplasmic reticulum] → H+[endoplasmic reticulum] + GDP [endoplasmic reticulum] + phosphate [endoplasmic reticulum] + KLMA_10678_COP_coated [endoplasmic reticulum] | several | - | - | -
KLMA_10678_COPII_common_ERGLA_Sec12p_Sar1p_Sec23p_Sec24p_Erv29p COPII formation | KLMA_10678_COP_coated [endoplasmic reticulum] → KLMA 10678 COP coated [cytoplasm] | several | - | - | -
KLMA_10678_COPII_common_ERGLA_Ypt1p_Uso1p_bug1p_Bet3p_Bet5p_Trs20p_Trs23p_Trs31p_Trs33p COPII fusion | H2O [cytoplasm] + GTP [cytoplasm] + KLMA 10678 COP coated [cytoplasm] → H+ [cytoplasm] + phosphate [cytoplasm] + GDP [cytoplasm] + KLMA_10678[Golgi] [Golgi] | several | - | - | -
KLMA_10684_M9_ER demanosylation_s_ERAD3A_sec_Mns1p_complex | 3 H2O[endoplasmic reticulum] + KLMA_10684_M9_misf_G1 [endoplasmic reticulum] → 3 D-mannose [endoplasmic reticulum] + KLMA_10684_M9_misf_G2 [endoplasmic reticulum] | several | - | - | -
KLMA_10684_M9_ERNG_FL_NG_Htm1p_Pdi1P complex ER demanosylation | 3 H2O[endoplasmic reticulum] + KLMA_10684_M9_misf_G2 [endoplasmic reticulum] → 3 D-mannose [endoplasmic reticulum] + KLMA_10684_M9_misf_G3 [endoplasmic reticulum] | several | - | - | -
KLMA 10684 M9 cycle accumulation sec acc kar2p complex | 80 H2O[endoplasmic reticulum] + 80 ATP [endoplasmic reticulum] + KLMA_10684_M9_misf2 [endoplasmic reticulum] → 80 H+[endoplasmic reticulum] + 80 phosphate [endoplasmic reticulum] + 80 ADP [endoplasmic reticulum] + KLMA_10684_M9_misfolding_acc [endoplasmic reticulum] | several | - | - | -